One subsystem of AGORA2 Staphylococcus aureus RF122, a genome-scale metabolic model of Staphylococcus aureus RF122, version 2.01: 3 reactions and 8 genes.

- 2 proton + 2 superoxide => Hydrogen peroxide + O2 in the cytosol. Superoxide Dismutase (EC 1.15.1.1), encoded by (SAB_RS00405 or SAB_RS07615) or (SAB_RS00405 or SAB_RS07615). KEGG R00275; MetaNetX MNXR104498.
- Hydrogen peroxide + Reduced thioredoxin => 2 Water + Oxidized thioredoxin in the cytosol. hydrogen peroxide reductase (thioredoxin) (EC 1.11.1.7), encoded by SAB_RS13015 or SAB_RS04115 or SAB_RS10120 or SAB_RS05410 or SAB_RS04145. MetaNetX MNXR84323.
- 2 Hydrogen peroxide => 2 Water + O2 in the cytosol. Hydrogen-Peroxide:Hydrogen-Peroxide Oxidoreductase Ec:1.11.1.6, encoded by SAB_RS06420. MetaNetX MNXR1045.

Genes: SAB_RS00405, SAB_RS07615, SAB_RS13015, SAB_RS04115, SAB_RS10120, SAB_RS05410, SAB_RS04145, SAB_RS06420

Subsystem: ROS detoxification